Amino acids and related molecules in an organism or community that the file does not name
Subsystem of SRR9275332.asm1 (Gibbons-Lab/2021_microbiome_course_data), a genome-scale metabolic model of an organism or community that the file does not name. It holds 18 reactions and 10 genes.
The model file names no subsystems; reactions are grouped by the subsystem or pathway that their identifiers have in BiGG, VMH, KEGG or MetaCyc, so a group may be only a fragment of its pathway.

1. Tetrahydrodipicolinate acetyltransferase (APATi), EC 2.3.1.-, 2.3.1.89
   Acetyl-CoA + H2O + 2,3,4,5-Tetrahydrodipicolinate <-> N Acetyl L 2 amino 6 oxopimelate + CoA  (cytosol)

2. Acetyl L L diaminopimelate aminotransferase (APTA1i)
   N Acetyl L 2 amino 6 oxopimelate + L-Glutamate -> N6 Acetyl LL 2 6 diaminopimelate + 2-Oxoglutarate  (cytosol)
   Genes: k141_46_241

3. N6 acetyl LL 2 6 diaminoheptanedioate amidohydrolase (ADPDA)
   N6 Acetyl LL 2 6 diaminopimelate + H2O <-> LL-2,6-Diaminoheptanedioate + Acetate  (cytosol)

4. Dihydroxy acid dehydratase  2 3 dihydroxy 3 methylpentanoate (DHAD3)
   (R)-2,3-Dihydroxy-3-methylpentanoate -> R 2 Oxo 3 methylpentanoate + H2O  (cytosol)
   Genes: k141_24_154

5. Isoleucine dehydrogenase (ILEDHr), EC 1.4.1.20, 1.4.1.9
   H2O + L-Isoleucine + NAD+ <-> R 2 Oxo 3 methylpentanoate + H+ + NADH + Ammonium  (cytosol)

6. 3 hydroxyisobutyryl CoA hydrolase (HIBHr), EC 3.1.2.4
   H2O + S 3 Hydroxyisobutyryl CoA C25H38N7O18P3S -> 3-Hydroxy-2-methylpropanoate + CoA + 2 H+  (cytosol)

7. Imidazole glycerol 3 phosphate synthase (IG3PS_1), EC 2.4.2.-, 4.1.3.-
   L-Glutamine + 5-[(5-phospho-1-deoxyribulos-1-ylamino)methylideneamino]-1-(5-phosphoribosyl)imidazole-4-carboxamide -> 5-Amino-1-(5-Phospho-D-ribosyl)imidazole-4-carboxamide + D-erythro-1-(Imidazol-4-yl)glycerol 3-phosphate + L-Glutamate + H+  (cytosol)
   Genes: k141_31_104 or (k141_31_104 and k141_40_146)

8. Imidazoleglycerol phosphate dehydratase (IGPDH_1), EC 4.2.1.19
   D-erythro-1-(Imidazol-4-yl)glycerol 3-phosphate -> H2O + 3-(Imidazol-4-yl)-2-oxopropyl phosphate  (cytosol)
   Genes: k141_40_148

9. Ornithine transacetylase (ORNTAC_1), EC 2.3.1.35
   N2-Acetyl-L-ornithine + L-Glutamate <-> N-Acetyl-L-glutamate + L Ornithine  (cytosol)
   Genes: k141_37_106

10. Ornithine carbamoyltransferase (OCBT_1), EC 2.1.3.3
   Carbamoyl phosphate + L Ornithine <-> L-Citrulline + H+ + Phosphate  (cytosol)
   Genes: k141_37_103

11. L methionine S oxide reductase  trdrd (METSR_S1), EC 1.8.4.13, 1.8.4.14
   L Methionine S oxide + Reduced thioredoxin -> H2O + L-Methionine + Oxidized thioredoxin  (cytosol)
   Genes: k141_46_180

12. L methionine R oxide  H2O2 (METSR_R2)
   Hydrogen peroxide + L-Methionine -> H2O + L methionine R oxide  (cytosol)
   Genes: k141_46_180

13. L methionine R oxide reductase  trdrd (METSR_R1)
   L methionine R oxide + Reduced thioredoxin -> H2O + L-Methionine + Oxidized thioredoxin  (cytosol)
   Genes: k141_46_180

14. Phosphoribosyl AMP cyclohydrolase (PRAMPC_1), EC 3.5.4.19
   H2O + 1-(5-Phosphoribosyl)-AMP -> 1-(5-Phosphoribosyl)-5-[(5-phosphoribosylamino)methylideneamino]imidazole-4-carboxamide  (cytosol)
   Genes: k141_31_103

15. Sulfinoalanine decarboxylase (SALADC2), EC 4.1.1.15, 4.1.1.29
   L-Cysteate + H+ -> CO2 + Taurine  (cytosol)

16. O succinylhomoserine lyase  methanethiol (SHSL3), EC 4.2.99.9
   Methanethiol + O-Succinyl-L-homoserine -> H+ + L-Methionine + Succinate  (cytosol)
   Genes: k141_24_49

17. Tryptophanase  L cysteine (TRPAS1), EC 4.4.1.1, 4.4.1.28, 4.4.1.8
   L-Cysteine + H2O -> Hydrogen sulfide + Ammonium + Pyruvate  (cytosol)
   Genes: k141_24_49

18. 2 keto 4 methylthiobutyrate transamination (UNK5)
   2-keto-4-methylthiobutyrate + L-Aspartate -> L-Methionine + Oxaloacetate  (cytosol)
   Genes: k141_46_241